Nitrogen metabolism in Nitrosomonas sp. AL212
Subsystem of Path2Models BMID000000140529, a genome-scale metabolic model of Nitrosomonas sp. AL212. It holds 19 reactions and 36 genes.
The model assigns no subsystems; reactions are grouped by the KEGG pathway of their KEGG reaction, so a group may be only a fragment of its pathway. Arrows are two-way because the pipeline did not curate directions.

- H(+) + L-glutamine zwitterion + ADP + phosphate <-> NH4(+) + ATP + L-glutamate in the intracellular. L-Glutamate:ammonia ligase (ADP-forming) (EC 6.3.1.2), encoded by NAL212_1981 or MetaCyc_GHZ8_1843_MONOMER.
- H2O + NADP(+) + L-glutamate <-> H(+) + NH4(+) + 2-oxoglutarate + NADPH in the intracellular. L-Glutamate:NADP+ oxidoreductase (deaminating) (EC 1.4.1.13, 1.4.1.2, 1.4.1.3, 1.4.1.4), encoded by NAL212_0189 or NAL212_1544 or MetaCyc_GHZ8_25_MONOMER or MetaCyc_GHZ8_1956_MONOMER.
- H2O + NAD(+) + L-glutamate <-> H(+) + NADH(2-) + NH4(+) + 2-oxoglutarate in the intracellular. L-glutamate:NAD+ oxidoreductase (deaminating) (EC 1.4.1.2, 1.4.1.3, 1.4.1.4), encoded by NAL212_0189 or NAL212_1544.
- H(+) + NADH(2-) + 2-oxoglutarate + L-glutamine zwitterion <-> NAD(+) + 2 L-glutamate in the intracellular. L-glutamate:NAD+ oxidoreductase (transaminating) (EC 1.4.1.14), encoded by NAL212_0189 or NAL212_1544.
- H(+) + 2-oxoglutarate + L-glutamine zwitterion + NADPH <-> NADP(+) + 2 L-glutamate in the intracellular. L-Glutamate:NADP+ oxidoreductase (transaminating) (EC 1.4.1.13), encoded by NAL212_0189 or NAL212_1544 or MetaCyc_GHZ8_1956_MONOMER.
- H2O + NADP(+) + dinitrogen oxide <-> H(+) + 2 nitric oxide + NADPH in the intracellular. nitrous-oxide:NADP+ oxidoreductase (EC 1.7.1.14, 1.7.2.5), encoded by NAL212_0538 or NAL212_0539 or MetaCyc_GHZ8_377_MONOMER or MetaCyc_GHZ8_716_MONOMER.
- H2O + nitric oxide + ferricytochrome c <-> H(+) + nitrite + ferrocytochrome c in the intracellular. nitric-oxide:ferricytochrome-c oxidoreductase (EC 1.7.2.1), encoded by NAL212_2392.
- H2O + 2 ferricytochrome c + hydroxylamine <-> 5 H(+) + nitrite + 2 ferrocytochrome c in the intracellular. hydroxylamine:ferricytochrome-c oxidoreductase (EC 1.7.2.6), encoded by NAL212_1807 or NAL212_2138 or NAL212_2750.
- H2O + 2 ferricytochrome c + dinitrogen oxide <-> 2 H(+) + 2 nitric oxide + 2 ferrocytochrome c in the intracellular. nitrous-oxide:ferricytochrome-c oxidoreductase (EC 1.7.2.5), encoded by NAL212_0538 or NAL212_0539.
- H2O + nitric oxide + an oxidized azurin <-> H(+) + nitrite + a reduced azurin in the intracellular. nitric-oxide:oxidized azurin oxidoreductase (EC 1.7.2.1), encoded by NAL212_2392.
- 7 H(+) + nitrite + 6 reduced ferredoxin <-> NH4(+) + 6 oxidized ferredoxin + 2 H2O in the intracellular. Ammonia:ferredoxin oxidoreductase (EC 1.7.7.1), encoded by MetaCyc_GHZ8_481_MONOMER.
- H(+) + H2O + hydroxylamine + Ubiquinone <-> NH4(+) + dioxygen + Ubiquinol in the intracellular. ammonia,ubiquinol:oxygen oxidoreductase (EC 1.14.99.39), encoded by NAL212_0797 or NAL212_0798 or NAL212_0799 or NAL212_1386 or NAL212_1387 or NAL212_1388 or NAL212_2303 or NAL212_2604 or NAL212_2605 or NAL212_2606 or NAL212_2818.
- H2O + dinitrogen oxide <-> NH4(+) + nitric oxide in the intracellular. R09809 (EC 1.7.1.14), encoded by NAL212_0538 or NAL212_0539.
- 3 H(+) + carbamoyl phosphate(2-) + 2 ADP + phosphate <-> CO(2) + NH4(+) + H2O + 2 ATP in the intracellular. Carbon-dioxide:ammonia ligase (ADP-forming,carbamate-phosphorylating) (EC 6.3.4.16), encoded by MetaCyc_GHZ8_1936_MONOMER.
- H(+) + bicarbonate <-> CO(2) + H2O in the intracellular. carbonate hydro-lyase (carbon-dioxide-forming) (EC 1.6.5.4, 4.2.1.1), encoded by NAL212_0011 or NAL212_0146 or NAL212_1182 or NAL212_1475 or MetaCyc_GHZ8_3223_MONOMER or MetaCyc_GHZ8_3088_MONOMER or MetaCyc_GHZ8_1034_MONOMER or MetaCyc_GHZ8_1332_MONOMER.
- 2 H2O + a nitrile <-> NH4(+) + fatty acid anion in the intracellular. Nitrile aminohydrolase (EC 3.5.5.1, 3.5.5.2, 3.5.5.5, 3.5.5.7), encoded by MetaCyc_GHZ8_2056_MONOMER.
- H2O + dinitrogen oxide + NAD(+) <-> H(+) + NADH(2-) + 2 nitric oxide in the intracellular. nitrous-oxide:NAD+ oxidoreductase (EC 1.7.1.14, 1.7.2.5, 1.7.99.7), encoded by NAL212_0538 or NAL212_0539.
- dinitrogen oxide + dinitrogen <-> hydrogen azide + nitric oxide in the intracellular. R09808 (EC 1.7.1.14), encoded by NAL212_0538 or NAL212_0539.
- nitrite + H2O + an oxidized electron acceptor <-> nitrate + AH2 in the intracellular. nitrite:acceptor oxidoreductase (EC 1.7.99.4), no gene assigned.